One subsystem of blankName (saracardoso/Metabolic_Models), a genome-scale metabolic model of Homo sapiens: 572 reactions and 55 genes (part 3 of 4).

reaction | equation | compartment | EC | gene rule | PMID
release of 3-hydroxy-lovastatin acid form into bile | ATP [cytosol] + H2O [cytosol] + 3''-hydroxy-lovastatin acid form [cytosol] → ADP [cytosol] + H+ [cytosol] + Pi [cytosol] + 3''-hydroxy-lovastatin acid form [extracellular] | several | - | - | 1929403 Closed in the default model.
oxidation of pravastatin to 3-hydroxy pravastatin in hepatocytes | H+ + NADPH + O2 + pravastatin → H2O + NADP+ + 3'-S-hydroxy-pravastatin | endoplasmic reticulum | 1.14.13.-, 1.14.13.30 | CYP3A4 or CYP4F2 or CYP4F3 | 9929499, 1680649, 9804052, 11192473 Closed in the default model.
3HPVSitr | 3'-S-hydroxy-pravastatin [endoplasmic reticulum] → 3'-S-hydroxy-pravastatin [cytosol] | several | - | - | - Closed in the default model.
efflux of 3-S-hydroxy-pravastatin into bile | ATP [cytosol] + H2O [cytosol] + 3'-S-hydroxy-pravastatin [cytosol] → ADP [cytosol] + H+ [cytosol] + Pi [cytosol] + 3'-S-hydroxy-pravastatin [extracellular] | several | - | ABCC2 or ABCB11 or ABCG2 | 16714062, 17177112 Closed in the default model.
3-hydroxy pravastatin exit into portal blood | 3'-S-hydroxy-pravastatin [cytosol] ⇌ 3'-S-hydroxy-pravastatin [extracellular] | several | - | - | 11192473
uptake of 3-hydroxy pravastatin by hepatocytes | HCO3- [cytosol] + 3'-S-hydroxy-pravastatin [extracellular] → HCO3- [extracellular] + 3'-S-hydroxy-pravastatin [cytosol] | several | - | SLCO1B1 or SLCO2B1 | 17177112 Closed in the default model.
3HPVSCOAhc | ATP + CoA + 3'-S-hydroxy-pravastatin → AMP + PPi + 3'-S-hydroxy-pravastatin-CoA | cytosol | - | - | -
conversion of 3-hydroxy simvastatin lactone to acid form | H2O + 3'-hydroxy-simvastatin-lactone form → H+ + 3'-hydroxy-simvastatin-acid form | cytosol | 3.1.1.2 | PON3 | 1976071, 9321523 Closed in the default model.
efflux of 3-hydroxy-simvastatin-acid form into bile | ATP [cytosol] + H2O [cytosol] + 3'-hydroxy-simvastatin-acid form [cytosol] → ADP [cytosol] + H+ [cytosol] + Pi [cytosol] + 3'-hydroxy-simvastatin-acid form [extracellular] | several | - | - | - Closed in the default model.
acid catalyzed rearrangement of 6-beta-hydroxy-simvastatin to 3-hydroxy simvastatin | 6'-beta-hydroxy simvastatin lactone → 3'-hydroxy-simvastatin-lactone form | endoplasmic reticulum | 1.14.13.-, 1.14.14.1 | CYP2D6 or CYP3A5 or CYP2C8 or CYP3A4 | 9321523, 9804052, 1976071, 1971563, 15998357, 9217719, 16388406 Closed in the default model.
3HSMVitr | 3'-hydroxy-simvastatin-lactone form [endoplasmic reticulum] → 3'-hydroxy-simvastatin-lactone form [cytosol] | several | - | - | - Closed in the default model.
isomerization of pravastatin to 3-alpha-iso-pravastatin in hepatocytes | pravastatin → 3-alpha-iso-pravastatin | cytosol | - | - | 9929499, 1680649, 11192473, 9804052 Closed in the default model.
oxidation of acetaminophen to 3-OH-acetaminophen in hepatocytes | H+ + NADPH + O2 + acetaminophen/paracetamol → H2O + NADP+ + 3-hydroxy-acetaminophen | endoplasmic reticulum | 1.14.13.- | CYP2E1 or CYP2A6 | 11095574 Closed in the default model.
excretion of 4-beta-OH-gliclazide into bile | ATP [cytosol] + H2O [cytosol] + 4-beta-OH-gliclazide [cytosol] → ADP [cytosol] + H+ [cytosol] + Pi [cytosol] + 4-beta-OH-gliclazide [extracellular] | several | - | - | 1794262 Closed in the default model.
oxidation of gliclazide to 4-beta-OH-gliclazide in hepatocytes | H+ + NADPH + O2 + Gliclazide → H2O + NADP+ + 4-beta-OH-gliclazide | endoplasmic reticulum | - | - | 18204476, 1794262, 17517049, 8825191, 3984386 Closed in the default model.
4BHGLZitr | 4-beta-OH-gliclazide [endoplasmic reticulum] → 4-beta-OH-gliclazide [cytosol] | several | - | - | - Closed in the default model.
excretion of 4-beta-OH-gliclazide into hepatic vein | 4-beta-OH-gliclazide [cytosol] → 4-beta-OH-gliclazide [extracellular] | several | - | - | 8825191 Closed in the default model.
efflux of 4-OH-midazolam-glucuronide into hepatic vein | 4-OH-midazolam-glucuronide [cytosol] → 4-OH-midazolam-glucuronide [extracellular] | several | - | - | 18256203, 7199324 Closed in the default model.
glucuronidation of 4-OH-midazolam in enterocytes | UDP-glucuronate + 4-OH-midazolam → H+ + UDP + 4-OH-midazolam-glucuronide | endoplasmic reticulum | - | UGT2B4 or UGT2B7 or UGT1A4 | 8689807, 3196361, 8185679, 18256203, 17998299 Closed in the default model.
4HMDGLUCitr | 4-OH-midazolam-glucuronide [endoplasmic reticulum] → 4-OH-midazolam-glucuronide [cytosol] | several | - | - | - Closed in the default model.
oxidation of midazolam to 4-OH-midazolam in hepatocytes | H+ + NADPH + O2 + Midazolam → H2O + NADP+ + 4-OH-midazolam | endoplasmic reticulum | 1.14.13.-, 1.14.14.1 | CYP3A5 or CYP3A4 | 8689807, 3196361, 8185679, 18256203, 17635335 Closed in the default model.
4OHMDZitr | 4-OH-midazolam [endoplasmic reticulum] → 4-OH-midazolam [cytosol] | several | - | - | - Closed in the default model.
efflux of 4-OH-midazolam into hepatic vein | 4-OH-midazolam [cytosol] → 4-OH-midazolam [extracellular] | several | - | - | 18256203, 7199324 Closed in the default model.
oxidation of triol metabolite to 3-keto-5,6,-dihydroxy-pravastatin in hepatocytes | H+ + NADPH + O2 + triol metabolite of pravastatin → 2 H2O + NADP+ + 3-keto-5,6,-dihydroxy-pravastatin | endoplasmic reticulum | 1.14.13.- | CYP3A4 | 9929499, 1680649, 9804052, 11192474 Closed in the default model.
56DHPVSitr | 3-keto-5,6,-dihydroxy-pravastatin [endoplasmic reticulum] → 3-keto-5,6,-dihydroxy-pravastatin [cytosol] | several | - | - | - Closed in the default model.
efflux of 3-keto-5,6,-dihydroxy-pravastatin into bile | ATP [cytosol] + H2O [cytosol] + 3-keto-5,6,-dihydroxy-pravastatin [cytosol] → ADP [cytosol] + H+ [cytosol] + Pi [cytosol] + 3-keto-5,6,-dihydroxy-pravastatin [extracellular] | several | - | ABCC2 or ABCB11 or ABCG2 | 16714062, 17177112 Closed in the default model.
exit of 3-keto-5,6,-dihydroxy-pravastatin into hepatic vein | 3-keto-5,6,-dihydroxy-pravastatin [cytosol] → 3-keto-5,6,-dihydroxy-pravastatin [extracellular] | several | - | - | 1680649, 11192473, 9804052, 16714062, 18563955 Closed in the default model.
glucuronidation of 5-hydroxy-fluvastatin | UDP-glucuronate + 5-hydroxy-fluvastatin → H+ + UDP + 5-hydroxy-fluvastatin-glucuronide | endoplasmic reticulum | - | - | 8104114 Closed in the default model.
oxidation of fluvastatin to 5-hydroxy-fluvastatin in hepatocytes | H+ + NADPH + O2 + fluvastatin → H2O + NADP+ + 5-hydroxy-fluvastatin | endoplasmic reticulum | 1.14.13.-, 1.14.14.1 | CYP2D6 or CYP2C9 or CYP2C8 or CYP3A4 | 10064574, 11368292, 8104114, 9804052 Closed in the default model.
glucuronidation of 6-hydroxy-fluvastatin | UDP-glucuronate + 5-hydroxy-fluvastatin → H+ + UDP + 6-hydroxy-fluvastatin-glucuronide | endoplasmic reticulum | - | - | 8104114 Closed in the default model.
5OHFVSitr | 5-hydroxy-fluvastatin [endoplasmic reticulum] → 5-hydroxy-fluvastatin [cytosol] | several | - | - | - Closed in the default model.
efflux of 5-hydroxy-fluvastatin into bile for excretion into faeces | ATP [cytosol] + H2O [cytosol] + 5-hydroxy-fluvastatin [cytosol] → ADP [cytosol] + H+ [cytosol] + Pi [cytosol] + 5-hydroxy-fluvastatin [extracellular] | several | - | - | - Closed in the default model.
excretion of 6-alpha-OH-gliclazide into bile | ATP [cytosol] + H2O [cytosol] + 6-alpha-OH-gliclazide [cytosol] → ADP [cytosol] + H+ [cytosol] + Pi [cytosol] + 6-alpha-OH-gliclazide [extracellular] | several | - | - | 1794262 Closed in the default model.
oxidation of gliclazide to 6-alpha-OH-gliclazide in hepatocytes | H+ + NADPH + O2 + Gliclazide → H2O + NADP+ + 6-alpha-OH-gliclazide | endoplasmic reticulum | - | - | 18204476, 1794262, 17517049, 8825191, 3984386 Closed in the default model.
6AHGLZitr | 6-alpha-OH-gliclazide [endoplasmic reticulum] → 6-alpha-OH-gliclazide [cytosol] | several | - | - | - Closed in the default model.
excretion of 6-alpha-OH-gliclazide into hepatic vein | 6-alpha-OH-gliclazide [cytosol] → 6-alpha-OH-gliclazide [extracellular] | several | - | - | 8825191 Closed in the default model.
excretion of 6-beta-OH-gliclazide into bile | ATP [cytosol] + H2O [cytosol] + 6-beta-OH-gliclazide [cytosol] → ADP [cytosol] + H+ [cytosol] + Pi [cytosol] + 6-beta-OH-gliclazide [extracellular] | several | - | - | 1794262 Closed in the default model.
excretion of 6-beta-OH-gliclazide-glucuronide into bile | ATP [cytosol] + H2O [cytosol] + 6-beta-OH-gliclazide-glucuronide [cytosol] → ADP [cytosol] + H+ [cytosol] + Pi [cytosol] + 6-beta-OH-gliclazide-glucuronide [extracellular] | several | - | - | 1794262 Closed in the default model.
glucuronidation of 6-beta-OH-gliclazide-glucuronide in hepatocytes | UDP-glucuronate + 6-beta-OH-gliclazide → H+ + UDP + 6-beta-OH-gliclazide-glucuronide | endoplasmic reticulum | - | - | 3984386 Closed in the default model.
6BHGLZGLCitr | 6-beta-OH-gliclazide-glucuronide [endoplasmic reticulum] → 6-beta-OH-gliclazide-glucuronide [cytosol] | several | - | - | - Closed in the default model.
excretion of 6-beta-OH-gliclazide-glucuronide into hepatic vein | 6-beta-OH-gliclazide-glucuronide [cytosol] → 6-beta-OH-gliclazide-glucuronide [extracellular] | several | - | - | 8825191 Closed in the default model.
oxidation of gliclazide to 6-beta-OH-gliclazide in hepatocytes | H+ + NADPH + O2 + Gliclazide → H2O + NADP+ + 6-beta-OH-gliclazide | endoplasmic reticulum | 1.14.13.-, 1.14.14.1 | CYP2D6 or CYP2C9 or CYP2C8 or CYP2C19 | 18204476, 1794262, 17517049, 8825191, 3984386 Closed in the default model.
6BHGLZitr | 6-beta-OH-gliclazide [endoplasmic reticulum] → 6-beta-OH-gliclazide [cytosol] | several | - | - | - Closed in the default model.
excretion of 6-beta-OH-gliclazide into hepatic vein | 6-beta-OH-gliclazide [cytosol] → 6-beta-OH-gliclazide [extracellular] | several | - | - | 8825191 Closed in the default model.
oxidation of 6-exomethylene simvastatin to 6-beta-hydroxy carboxy simvastatin lactone form | NADPH + 2 O2 + 6'-exomethylene-simvastatin-lactone form → H2O2 + NADP+ + 6'-beta-carboxy-simvastatin-lactone form | endoplasmic reticulum | 1.14.13.-, 1.14.14.1 | CYP2D6 or CYP3A5 or CYP2C8 or CYP3A4 | 9321523, 9804052, 1976071, 1971563, 15998357, 9217719, 16388406 Closed in the default model.
efflux of 6-epipravastatin into bile | ATP [cytosol] + H2O [cytosol] + 6-epipravastatin [cytosol] → ADP [cytosol] + H+ [cytosol] + Pi [cytosol] + 6-epipravastatin [extracellular] | several | - | ABCC2 or ABCB11 or ABCG2 | 16714062, 17177112 Closed in the default model.
uptake of 6-epi-pravastatin by hepatocytes | HCO3- [cytosol] + 6-epipravastatin [extracellular] → HCO3- [extracellular] + 6-epipravastatin [cytosol] | several | - | SLCO1B1 or SLCO2B1 | 17177112 Closed in the default model.
6-epi-pravastatin exit into portal blood | 6-epipravastatin [cytosol] → 6-epipravastatin [extracellular] | several | - | - | 11192473 Closed in the default model.
isomerization of pravastatin to 6-epi-pravastatin in hepatocytes | pravastatin → 6-epipravastatin | cytosol | - | - | 9929499, 1680649, 11192473, 9804052 Closed in the default model.
oxidation of 6-exomethylene simvastatin to 6-beta-hydroxy methyl simvastatin | H+ + H2O + NADPH + O2 + 6'-exomethylene-simvastatin-lactone form → H2O2 + NADP+ + 6'-beta-hydroxy-methyl-simvastatin-lactone form | endoplasmic reticulum | 1.14.13.-, 1.14.14.1 | CYP2D6 or CYP3A5 or CYP2C8 or CYP3A4 | 9321523, 9804052, 1976071, 1971563, 15998357, 9217719, 16388406 Closed in the default model.
conversion of 6-beta-hydroxy simvastatin lactone to acid form | H2O + 6'-beta-hydroxy simvastatin lactone → H+ + 6'-beta-hydroxy simvastatin acid | cytosol | 3.1.1.2 | PON3 | 1976071, 9321523 Closed in the default model.
efflux of 6-beta-hydroxy simvastatin acid into bile | ATP [cytosol] + H2O [cytosol] + 6'-beta-hydroxy simvastatin acid [cytosol] → ADP [cytosol] + H+ [cytosol] + Pi [cytosol] + 6'-beta-hydroxy simvastatin acid [extracellular] | several | - | - | - Closed in the default model.
oxidation of simvastatin to 6-beta-hydroxy simvastatin | H+ + NADPH + O2 + simvastatin lactone form → H2O + NADP+ + 6'-beta-hydroxy simvastatin lactone | endoplasmic reticulum | 1.14.13.-, 1.14.14.1 | CYP2D6 or CYP3A5 or CYP2C8 or CYP3A4 | 9321523, 9804052, 1976071, 1971563, 15998357, 9217719, 16388406 Closed in the default model.
6HSMVitr | 6'-beta-hydroxy simvastatin lactone [endoplasmic reticulum] → 6'-beta-hydroxy simvastatin lactone [cytosol] | several | - | - | - Closed in the default model.
oxidation of simvastatin to 6-exomethylene lactone form | H+ + NADPH + O2 + simvastatin lactone form → 2 H2O + NADP+ + 6'-exomethylene-simvastatin-lactone form | endoplasmic reticulum | 1.14.13.-, 1.14.14.1 | CYP2D6 or CYP3A5 or CYP2C8 or CYP3A4 | 9321523, 9804052, 1976071, 1971563, 15998357, 9217719, 16388406 Closed in the default model.
oxidation of fluvastatin to 6-hydroxy-fluvastatin in hepatocytes | H+ + NADPH + O2 + fluvastatin → H2O + NADP+ + 6-hydroxy-fluvastatin | endoplasmic reticulum | 1.14.13.- | CYP2C9 | 10064574, 11368292, 8104114, 9804052 Closed in the default model.
excretion of 7-alpha-OH-gliclazide into bile | ATP [cytosol] + H2O [cytosol] + 7-alpha-OH-gliclazide [cytosol] → ADP [cytosol] + H+ [cytosol] + Pi [cytosol] + 7-alpha-OH-gliclazide [extracellular] | several | - | - | 1794262 Closed in the default model.
oxidation of gliclazide to 7-alpha-OH-gliclazide in hepatocytes | H+ + NADPH + O2 + Gliclazide → H2O + NADP+ + 7-alpha-OH-gliclazide | endoplasmic reticulum | - | - | 18204476, 1794262, 17517049, 8825191, 3984386 Closed in the default model.
7AHGLZitr | 7-alpha-OH-gliclazide [endoplasmic reticulum] → 7-alpha-OH-gliclazide [cytosol] | several | - | - | - Closed in the default model.
excretion of 7-alpha-OH-gliclazide into hepatic vein | 7-alpha-OH-gliclazide [cytosol] → 7-alpha-OH-gliclazide [extracellular] | several | - | - | 8825191 Closed in the default model.
excretion of 7-beta-OH-gliclazide into bile | ATP [cytosol] + H2O [cytosol] + 7-beta-OH-gliclazide [cytosol] → ADP [cytosol] + H+ [cytosol] + Pi [cytosol] + 7-beta-OH-gliclazide [extracellular] | several | - | - | 1794262 Closed in the default model.
excretion of 7-beta-OH-gliclazide-glucuronide into bile | ATP [cytosol] + H2O [cytosol] + 7-beta-OH-gliclazide-glucuronide [cytosol] → ADP [cytosol] + H+ [cytosol] + Pi [cytosol] + 7-beta-OH-gliclazide-glucuronide [extracellular] | several | - | - | 1794262 Closed in the default model.
glucuronidation of 7-beta-OH-gliclazide-glucuronide in hepatocytes | UDP-glucuronate + 7-beta-OH-gliclazide → H+ + UDP + 7-beta-OH-gliclazide-glucuronide | endoplasmic reticulum | - | - | 3984386 Closed in the default model.
7BHGLZGLCitr | 7-beta-OH-gliclazide-glucuronide [endoplasmic reticulum] → 7-beta-OH-gliclazide-glucuronide [cytosol] | several | - | - | - Closed in the default model.
excretion of 7-beta-OH-gliclazide-glucuronide into hepatic vein | 7-beta-OH-gliclazide-glucuronide [cytosol] → 7-beta-OH-gliclazide-glucuronide [extracellular] | several | - | - | 8825191 Closed in the default model.
oxidation of gliclazide to 7-beta-OH-gliclazide in hepatocytes | H+ + NADPH + O2 + Gliclazide → H2O + NADP+ + 7-beta-OH-gliclazide | endoplasmic reticulum | 1.14.13.-, 1.14.14.1 | CYP2C9 or CYP2C8 or CYP2C19 | 18204476, 1794262, 17517049, 8825191, 3984386 Closed in the default model.
7BHGLZitr | 7-beta-OH-gliclazide [endoplasmic reticulum] → 7-beta-OH-gliclazide [cytosol] | several | - | - | - Closed in the default model.
excretion of 7-beta-OH-gliclazide into hepatic vein | 7-beta-OH-gliclazide [cytosol] → 7-beta-OH-gliclazide [extracellular] | several | - | - | 8825191 Closed in the default model.
efflux of acetaminophen by P-gp from the enterocytes into lumen | ATP [cytosol] + H2O [cytosol] + acetaminophen/paracetamol [cytosol] → ADP [cytosol] + H+ [cytosol] + Pi [cytosol] + acetaminophen/paracetamol [extracellular] | several | 3.6.3.44 | ABCB1 | 16930294, 20955690 Closed in the default model.
uptake of acetaminophen by enterocytes | acetaminophen/paracetamol [extracellular] → acetaminophen/paracetamol [cytosol] | several | - | - | 8165189, 34689 Closed in the default model.
ACMPitr | acetaminophen/paracetamol [cytosol] → acetaminophen/paracetamol [endoplasmic reticulum] | several | - | - | - Closed in the default model.
glucuronidation of acetaminophen in hepatocytes | UDP-glucuronate + acetaminophen/paracetamol → H+ + UDP + Acetaminophen glucuronide | endoplasmic reticulum | 2.4.1.17 | UGT1A6 or UGT1A9 or UGT1A1 | 11714888, 11215692 Closed in the default model.
ACMPGLUitr | Acetaminophen glucuronide [endoplasmic reticulum] → Acetaminophen glucuronide [cytosol] | several | - | - | - Closed in the default model.
efflux of acetaminophen-glucuronide-conjugate from enterocytes into portal blood | ATP [cytosol] + H2O [cytosol] + Acetaminophen glucuronide [cytosol] → ADP [cytosol] + H+ [cytosol] + Pi [cytosol] + Acetaminophen glucuronide [extracellular] | several | - | ABCC3 | - Closed in the default model.
uptake of acetaminophen-glucuronide-conjugate by the hepatocytes | ATP [cytosol] + H2O [cytosol] + Acetaminophen glucuronide [extracellular] → ADP [cytosol] + H+ [cytosol] + Pi [cytosol] + Acetaminophen glucuronide [cytosol] | several | - | ABCC3 | - Closed in the default model.
NAPQIhr | H+ + NADPH + O2 + acetaminophen/paracetamol → 2 H2O + NADP+ + NAPQI | endoplasmic reticulum | - | - | - Closed in the default model.
TMACMPhr | 5 H+ + 6 NADPH + O2 + SAM + NAPQI + PAPS → 5 H2O + 6 NADP+ + SAH + thiomethyl-conjugate-acetaminophen + PAP | endoplasmic reticulum | - | - | - Closed in the default model.
PAPitr | PAP [endoplasmic reticulum] → PAP [cytosol] | several | - | - | - Closed in the default model.
glucuronidation of thiomethyl-acetaminophen conjugate in hepatocytes | UDP-glucuronate + thiomethyl-conjugate-acetaminophen → H+ + UDP + glucuronide-thiomethyl-acetaminophen conjugate | endoplasmic reticulum | - | - | 1026559 Closed in the default model.
formation of thiomethyl-sulphoxide-conjugate of acetaminophen in hepatocytes | H+ + NADPH + O2 + thiomethyl-conjugate-acetaminophen → H2O + NADP+ + thiomethyl-sulphoxide-conjugate-acetaminophen | endoplasmic reticulum | - | - | 11215692 Closed in the default model.
glucuronidation of thiomethyl-sulphoxide-conjugate of acetaminophen in hepatocytes | UDP-glucuronate + thiomethyl-sulphoxide-conjugate-acetaminophen → H+ + UDP + thiomethyl-sulphoxide-acetaminophen-glucuronide | endoplasmic reticulum | - | - | 1026559 Closed in the default model.
THSACMPitr | thiomethyl-sulphoxide-conjugate-acetaminophen [endoplasmic reticulum] → thiomethyl-sulphoxide-conjugate-acetaminophen [cytosol] | several | - | - | - Closed in the default model.
TMACMPitr | thiomethyl-conjugate-acetaminophen [endoplasmic reticulum] → thiomethyl-conjugate-acetaminophen [cytosol] | several | - | - | - Closed in the default model.
uptake of acetaminophen by the hepatocytes | ATP [cytosol] + H2O [cytosol] + acetaminophen/paracetamol [extracellular] → ADP [cytosol] + H+ [cytosol] + Pi [cytosol] + acetaminophen/paracetamol [cytosol] | several | - | ABCC3 | - Closed in the default model.
uptake of acetaminophen-glutathione-conjugate into the enterocytes | acetaminophen-glutathione-conjugate [extracellular] → acetaminophen-glutathione-conjugate [cytosol] | several | - | - | 533560 Closed in the default model.
efflux of acetaminophen-glutathione-conjugate from enterocytes into portal blood | ATP [cytosol] + H2O [cytosol] + acetaminophen-glutathione-conjugate [cytosol] → ADP [cytosol] + H+ [cytosol] + Pi [cytosol] + acetaminophen-glutathione-conjugate [extracellular] | several | - | ABCC3 | - Closed in the default model.
uptake of acetaminophen-glutathione-conjugate by the hepatocytes | ATP [cytosol] + H2O [cytosol] + acetaminophen-glutathione-conjugate [extracellular] → ADP [cytosol] + H+ [cytosol] + Pi [cytosol] + acetaminophen-glutathione-conjugate [cytosol] | several | - | ABCC3 | - Closed in the default model.
ACMPGLUTitr | acetaminophen-glutathione-conjugate [cytosol] → acetaminophen-glutathione-conjugate [endoplasmic reticulum] | several | - | - | - Closed in the default model.
ACMPGLUTTRsc | acetaminophen-glutathione-conjugate → glutamate + cysteine-conjugate-acetaminophen + glycine | endoplasmic reticulum | - | - | - Closed in the default model.
GLYitr | glycine [endoplasmic reticulum] → glycine [cytosol] | several | - | - | - Closed in the default model.
CYSACMPitr | cysteine-conjugate-acetaminophen [endoplasmic reticulum] → cysteine-conjugate-acetaminophen [cytosol] | several | - | - | - Closed in the default model.
acetylation of cysteine-conjugate-acetaminophen in hepatocytes | acetyl-CoA + cysteine-conjugate-acetaminophen → CoA + H+ + acetaminophen-mercapturate-conjugate/N-acetyl-cysteine-acetaminophen | cytosol | - | - | 11215692 Closed in the default model.
efflux of acetaminophen-mercapturate-conjugate from enterocytes into portal blood | ATP [cytosol] + H2O [cytosol] + acetaminophen-mercapturate-conjugate/N-acetyl-cysteine-acetaminophen [cytosol] → ADP [cytosol] + H+ [cytosol] + Pi [cytosol] + acetaminophen-mercapturate-conjugate/N-acetyl-cysteine-acetaminophen [extracellular] | several | - | ABCC3 | - Closed in the default model.
uptake of acetaminophen-mercapturate-conjugate by the hepatocytes | ATP [cytosol] + H2O [cytosol] + acetaminophen-mercapturate-conjugate/N-acetyl-cysteine-acetaminophen [extracellular] → ADP [cytosol] + H+ [cytosol] + Pi [cytosol] + acetaminophen-mercapturate-conjugate/N-acetyl-cysteine-acetaminophen [cytosol] | several | - | ABCC3 | - Closed in the default model.
efflux of cysteine-conjugate-acetaminophen into hepatic vein | ATP [cytosol] + H2O [cytosol] + cysteine-conjugate-acetaminophen [cytosol] → ADP [cytosol] + H+ [cytosol] + Pi [cytosol] + cysteine-conjugate-acetaminophen [extracellular] | several | - | - | 1026559, 11215692 Closed in the default model.
alternative pathway for formation of AM19 from AM1 in hepatocytes | H+ + NADPH + O2 + AM1 (cyclosporine) → H2O + NADP+ + AM19 (cyclosporine) | endoplasmic reticulum | 1.14.13.-, 1.14.14.1 | CYP3A5 or CYP3A4 | 8595701 Closed in the default model.
AM19CSitr | AM19 (cyclosporine) [endoplasmic reticulum] → AM19 (cyclosporine) [cytosol] | several | - | - | - Closed in the default model.
efflux of AM19-cyclosporine into bile | ATP [cytosol] + H2O [cytosol] + AM19 (cyclosporine) [cytosol] → ADP [cytosol] + H+ [cytosol] + Pi [cytosol] + AM19 (cyclosporine) [extracellular] | several | - | - | 8361996, 8595701, 3276417, 1788988 Closed in the default model.
efflux of AM19-cyclosporine into hepatic vein | AM19 (cyclosporine) [cytosol] → AM19 (cyclosporine) [extracellular] | several | - | - | 8361996, 8595701, 3276417, 1788988 Closed in the default model.
oxidation of AM9 to AM19 (cyclosporine) in hepatocytes | H+ + NADPH + O2 + AM9 (cyclosporine) → H2O + NADP+ + AM19 (cyclosporine) | endoplasmic reticulum | - | - | 8361996, 2568911, 10503812 Closed in the default model.
demethylation of AM1A to AM1A4N in hepatocytes | H+ + SAH + AM1A (cyclosporine) → SAM + AM1A4N (cyclosporine) | cytosol | - | - | 8361996, 2568911, 10503812 Closed in the default model.
efflux of AM1A4N-cyclosporine into bile | ATP [cytosol] + H2O [cytosol] + AM1A4N (cyclosporine) [cytosol] → ADP [cytosol] + H+ [cytosol] + Pi [cytosol] + AM1A4N (cyclosporine) [extracellular] | several | - | - | 1788988, 8361996, 8595701, 3276417 Closed in the default model.
oxidation of AM1c to AM1Ac in hepatocytes (alternative mechanism) | O2 + AM1c (cyclosporine) → H+ + H2O + AM1Ac (cyclosporine) | endoplasmic reticulum | - | - | 8595701, 8361996 Closed in the default model.
formation of AM1A-cyclosporine in hepatocytes | NADPH + O2 + AM1AL (cyclosporine) → H2O + NADP+ + AM1A (cyclosporine) | endoplasmic reticulum | - | - | 8361996, 2568911, 10503812 Closed in the default model.
AM1ACSitr | AM1A (cyclosporine) [endoplasmic reticulum] → AM1A (cyclosporine) [cytosol] | several | - | - | - Closed in the default model.
efflux of AM1A-cyclosporine into bile | ATP [cytosol] + H2O [cytosol] + AM1A (cyclosporine) [cytosol] → ADP [cytosol] + H+ [cytosol] + Pi [cytosol] + AM1A (cyclosporine) [extracellular] | several | - | - | 8361996, 8595701, 3276417, 1788988 Closed in the default model.
efflux of AM1A (cyclosporine) into portal blood | AM1A (cyclosporine) [cytosol] → AM1A (cyclosporine) [extracellular] | several | - | - | 8849485, 1389941, 8361996, 8595701 Closed in the default model.
formation of AM1AL-cyclosporine in hepatocytes | NADP+ + AM1 (cyclosporine) → H+ + NADPH + AM1AL (cyclosporine) | cytosol | - | - | 8361996, 2568911, 10503812 Closed in the default model.
efflux of AM1AL-cyclosporine into bile | ATP [cytosol] + H2O [cytosol] + AM1AL (cyclosporine) [cytosol] → ADP [cytosol] + H+ [cytosol] + Pi [cytosol] + AM1AL (cyclosporine) [extracellular] | several | - | - | 1788988, 8361996, 8595701, 3276417 Closed in the default model.
efflux of AM1AL (cyclosporine) into portal blood | AM1AL (cyclosporine) [cytosol] → AM1AL (cyclosporine) [extracellular] | several | - | - | 8849485, 1389941, 8361996, 8595701 Closed in the default model.
AM1ALCSitr | AM1AL (cyclosporine) [cytosol] → AM1AL (cyclosporine) [endoplasmic reticulum] | several | - | - | - Closed in the default model.
demethylation of AM1c9 to AM1c4N9 in hepatocytes (alternative mechanism) | H+ + SAH + AM1c9 (cyclosporine) → SAM + AM1c4N9 (cyclosporine) | cytosol | - | - | 8595701, 8361996 Closed in the default model.
efflux of AM1c4N9-cyclosporine into bile | ATP [cytosol] + H2O [cytosol] + AM1c4N9 (cyclosporine) [cytosol] → ADP [cytosol] + H+ [cytosol] + Pi [cytosol] + AM1c4N9 (cyclosporine) [extracellular] | several | - | - | 1788988, 8361996, 8595701, 3276417 Closed in the default model.
oxidation of AM1c to AM1c9 in hepatocytes (alternative mechanism) | H+ + NADPH + O2 + AM1c (cyclosporine) → H2O + NADP+ + AM1c9 (cyclosporine) | endoplasmic reticulum | - | - | 8595701, 8361996 Closed in the default model.
AM1C9CSitr | AM1c9 (cyclosporine) [endoplasmic reticulum] → AM1c9 (cyclosporine) [cytosol] | several | - | - | - Closed in the default model.
efflux of AM1c9-cyclosporine into bile | ATP [cytosol] + H2O [cytosol] + AM1c9 (cyclosporine) [cytosol] → ADP [cytosol] + H+ [cytosol] + Pi [cytosol] + AM1c9 (cyclosporine) [extracellular] | several | - | - | 8361996, 8595701, 3276417, 1788988 Closed in the default model.
efflux of AM1c9-cyclosporine into hepatic vein | AM1c9 (cyclosporine) [cytosol] → AM1c9 (cyclosporine) [extracellular] | several | - | - | 8361996, 8595701, 3276417, 1788988 Closed in the default model.
oxidation of cyclosporine to AM1c in hepatocytes | H+ + NADPH + O2 + cyclosporine → H2O + NADP+ + AM1c (cyclosporine) | endoplasmic reticulum | - | - | 8361996, 2568911, 10503812 Closed in the default model.
glucuronidation of AM1c in hepatocytes | UDP-glucuronate + AM1c (cyclosporine) → H+ + UDP + AM1c-glucuronide (cyclosporine) | endoplasmic reticulum | - | - | 8361996 Closed in the default model.
AM1CCSitr | AM1c (cyclosporine) [endoplasmic reticulum] → AM1c (cyclosporine) [cytosol] | several | - | - | - Closed in the default model.
efflux of AM1c-cyclosporine into bile | ATP [cytosol] + H2O [cytosol] + AM1c (cyclosporine) [cytosol] → ADP [cytosol] + H+ [cytosol] + Pi [cytosol] + AM1c (cyclosporine) [extracellular] | several | - | - | 8361996, 8595701, 3276417, 1788988 Closed in the default model.
efflux of AM1c-cyclosporine into hepatic vein | AM1c (cyclosporine) [cytosol] → AM1c (cyclosporine) [extracellular] | several | - | - | 8361996, 8595701, 3276417, 1788988 Closed in the default model.
oxidation of cyclosporine to AM1 in hepatocytes | H+ + NADPH + O2 + cyclosporine → H2O + NADP+ + AM1 (cyclosporine) | endoplasmic reticulum | 1.14.13.-, 1.14.14.1 | CYP3A5 or CYP3A4 | 8361996, 2568911, 10503812 Closed in the default model.
AM1CSAitr | AM1 (cyclosporine) [endoplasmic reticulum] → AM1 (cyclosporine) [cytosol] | several | - | - | - Closed in the default model.
efflux of AM1 (cyclosporine) into portal blood | AM1 (cyclosporine) [cytosol] → AM1 (cyclosporine) [extracellular] | several | - | - | 8849485, 1389941, 8361996, 8595701 Closed in the default model.
efflux of AM1-cyclosporine into bile | ATP [cytosol] + H2O [cytosol] + AM1 (cyclosporine) [cytosol] → ADP [cytosol] + H+ [cytosol] + Pi [cytosol] + AM1 (cyclosporine) [extracellular] | several | - | - | 8361996, 8595701, 3276417, 1788988 Closed in the default model.
demethylation of AM9 to AM4N9 in hepatocytes | H+ + SAH + AM9 (cyclosporine) → SAM + AM4N9 (cyclosporine) | cytosol | - | - | 8361996, 2568911, 10503812 Closed in the default model.
efflux of AM4N9-cyclosporine into hepatic vein | AM4N9 (cyclosporine) [cytosol] → AM4N9 (cyclosporine) [extracellular] | several | - | - | 8361996, 8595701, 3276417, 1788988 Closed in the default model.
efflux of AM4N9-cyclosporine into bile | ATP [cytosol] + H2O [cytosol] + AM4N9 (cyclosporine) [cytosol] → ADP [cytosol] + H+ [cytosol] + Pi [cytosol] + AM4N9 (cyclosporine) [extracellular] | several | - | - | 8361996, 8595701, 3276417, 1788988 Closed in the default model.
oxidation of AM4N to AM4N9 in hepatocytes | H+ + NADPH + O2 + AM4N (cyclosporine) → H2O + NADP+ + AM4N9 (cyclosporine) | endoplasmic reticulum | - | - | 8361996, 2568911, 10503812 Closed in the default model.
AM4N9CSitr | AM4N9 (cyclosporine) [endoplasmic reticulum] → AM4N9 (cyclosporine) [cytosol] | several | - | - | - Closed in the default model.
demethylation of cyclosporine to AM4N in hepatocytes | H+ + SAH + cyclosporine → SAM + AM4N (cyclosporine) | cytosol | - | - | 8361996, 2568911, 10503812 Closed in the default model.
efflux of AM4N-cyclosporine into bile | ATP [cytosol] + H2O [cytosol] + AM4N (cyclosporine) [cytosol] → ADP [cytosol] + H+ [cytosol] + Pi [cytosol] + AM4N (cyclosporine) [extracellular] | several | - | - | 8361996, 8595701, 3276417, 1788988 Closed in the default model.
efflux of AM4N (cyclosporine) into portal blood | AM4N (cyclosporine) [cytosol] → AM4N (cyclosporine) [extracellular] | several | - | - | 8849485, 1389941, 8361996, 8595701 Closed in the default model.
AM4NCSitr | AM4N (cyclosporine) [cytosol] → AM4N (cyclosporine) [endoplasmic reticulum] | several | - | - | - Closed in the default model.
oxidation of cyclosporine to AM9 in hepatocytes | H+ + NADPH + O2 + cyclosporine → H2O + NADP+ + AM9 (cyclosporine) | endoplasmic reticulum | 1.14.13.-, 1.14.14.1 | CYP3A5 or CYP3A4 | 8361996, 2568911, 10503812 Closed in the default model.
AM9CSAitr | AM9 (cyclosporine) [endoplasmic reticulum] → AM9 (cyclosporine) [cytosol] | several | - | - | - Closed in the default model.
efflux of AM9-cyclosporine into bile | ATP [cytosol] + H2O [cytosol] + AM9 (cyclosporine) [cytosol] → ADP [cytosol] + H+ [cytosol] + Pi [cytosol] + AM9 (cyclosporine) [extracellular] | several | - | - | 8361996, 8595701, 3276417, 1788988 Closed in the default model.
efflux of AM9 (cyclosporine) into portal blood | AM9 (cyclosporine) [cytosol] → AM9 (cyclosporine) [extracellular] | several | - | - | 8849485, 1389941, 8361996, 8595701 Closed in the default model.
excretion of carboxy-gliclazide into bile | ATP [cytosol] + H2O [cytosol] + carboxy-gliclazide [cytosol] → ADP [cytosol] + H+ [cytosol] + Pi [cytosol] + carboxy-gliclazide [extracellular] | several | - | - | 1794262 Closed in the default model.
oxidation of methyl-hydroxy-gliclazide to carboxy-gliclazide in hepatocytes | O2 + Methyl-hydroxy-gliclazide → H+ + H2O + carboxy-gliclazide | endoplasmic reticulum | - | - | 18204476, 1794262, 17517049, 8825191, 3984386 Closed in the default model.
CRGLZitr | carboxy-gliclazide [endoplasmic reticulum] → carboxy-gliclazide [cytosol] | several | - | - | - Closed in the default model.

Subsystem: Drug metabolism